Pathway: Metabolic pathways - Escherichia coli APEC O1 (APEC) (part 10 of 10)
KEGG pathway ecv01100
Organism: Escherichia coli APEC O1 (APEC) (Prokaryotes > Bacteria > Enterobacteria > Escherichia)
The steps and any description are KEGG's general ones. This genome's genes are matched to them by orthology.

Further reactions:
- L-Rhamnonate <=> 2-Dehydro-3-deoxy-L-rhamnonate. L-Rhamnonate <=> 2-Dehydro-3-deoxy-L-rhamnonate + H2O (R03774, EC 4.2.1.90). Catalysed by L-rhamnonate dehydratase: yfaW (APECO1_4314).
- 2-Dehydro-3-deoxy-L-rhamnonate <=> (S)-Lactaldehyde. 2-Dehydro-3-deoxy-L-rhamnonate <=> (S)-Lactaldehyde + Pyruvate (R02261, EC 4.1.2.53). Catalysed by 2-dehydro-3-deoxy-L-rhamnonate aldolase: yfaU (APECO1_4316).
- Deoxycytidine <=> Deoxyuridine. Deoxycytidine + H2O <=> Deoxyuridine + Ammonia (R02485, EC 3.5.4.5). Catalysed by cytidine deaminase: cdd.
- Deoxyuridine <=> dUMP. ATP + Deoxyuridine <=> ADP + dUMP (R02099, EC 2.7.1.21). Catalysed by thymidine kinase: tdk.
- Deoxyuridine <=> dUMP. dUMP + H2O <=> Deoxyuridine + Orthophosphate (R02102, EC 3.1.3.5, 3.1.3.89, 3.1.3.-). Catalysed by 5'-nucleotidase: nagD; 5'/3'-nucleotidase: surE; 5'-nucleotidase: yfdR; 5'-deoxynucleotidase: yfbR; pyrimidine 5'-nucleotidase: yjjG; 5'-nucleotidase / UDP-sugar diphosphatase: ushA.
- Deoxyuridine <=> Uracil. Deoxyuridine + Orthophosphate <=> Uracil + 2-Deoxy-D-ribose 1-phosphate (R02484, EC 2.4.2.3, 2.4.2.4, 2.4.2.1). Catalysed by uridine phosphorylase: udp; thymidine phosphorylase: deoA; purine-nucleoside phosphorylase: xapA; purine-nucleoside phosphorylase: deoD.
- (R)-Lactaldehyde <=> Methylglyoxal. (R)-Lactaldehyde + NAD+ <=> Methylglyoxal + NADH + H+ (R02527, EC 1.1.1.79). Catalysed by glyoxylate/hydroxypyruvate reductase: ycdW.
- (R)-S-Lactoylglutathione <=> Methylglyoxal. (R)-S-Lactoylglutathione <=> Glutathione + Methylglyoxal (R02530, EC 4.4.1.5). Catalysed by lactoylglutathione lyase: gloA (APECO1_733).
- Mannitol <=> D-Mannitol 1-phosphate. Protein N(pi)-phospho-L-histidine + Mannitol <=> Protein histidine + D-Mannitol 1-phosphate (R02704, EC 2.7.1.197). Catalysed by mannitol PTS system EIIA component: cmtB (APECO1_3596); mannitol PTS system EIICBA or EIICB component: mtlA (APECO1_2858), cmtA (APECO1_3597).
- beta-D-Fructose 6-phosphate <=> alpha-D-Glucose 6-phosphate. alpha-D-Glucose 6-phosphate <=> beta-D-Fructose 6-phosphate (R02740, EC 5.3.1.9). Catalysed by glucose-6-phosphate isomerase: pgi.
- 2-Deoxy-D-ribose 1-phosphate <=> 2-Deoxy-D-ribose 5-phosphate (R02749, EC 5.4.2.7). Catalysed by phosphopentomutase: deoB, yhfW.
- 2-Deoxy-D-ribose 5-phosphate <=> D-Glyceraldehyde 3-phosphate. 2-Deoxy-D-ribose 5-phosphate <=> D-Glyceraldehyde 3-phosphate + Acetaldehyde (R01066, EC 4.1.2.4). Catalysed by deoxyribose-phosphate aldolase: deoC (APECO1_2000).
- 2-Deoxy-D-ribose 5-phosphate <=> Deoxyribose. 2-Deoxy-D-ribose 5-phosphate + ADP <=> Deoxyribose + ATP (R02750, EC 2.7.1.15). Catalysed by ribokinase: rbsK.
- 3-Oxoacyl-[acyl-carrier protein] <=> (3R)-3-Hydroxyacyl-[acyl-carrier protein]. (3R)-3-Hydroxyacyl-[acyl-carrier protein] + NADP+ <=> 3-Oxoacyl-[acyl-carrier protein] + NADPH + H+ (R02767, EC 1.1.1.100). Catalysed by 3-oxoacyl-[acyl-carrier protein] reductase: fabG.
- (3R)-3-Hydroxyacyl-[acyl-carrier protein] <=> trans-2,3-Dehydroacyl-[acyl-carrier protein]. (3R)-3-Hydroxyacyl-[acyl-carrier protein] <=> trans-2,3-Dehydroacyl-[acyl-carrier protein] + H2O (R10208, EC 4.2.1.59). Catalysed by 3-hydroxyacyl-[acyl-carrier protein] dehydratase / trans-2-decenoyl-[acyl-carrier protein] isomerase: fabA; 3-hydroxyacyl-[acyl-carrier-protein] dehydratase: fabZ.
- UDP-N-acetylmuramoyl-L-alanine <=> UDP-N-acetylmuramoyl-L-alanyl-D-glutamate. ATP + UDP-N-acetylmuramoyl-L-alanine + D-Glutamate <=> ADP + Orthophosphate + UDP-N-acetylmuramoyl-L-alanyl-D-glutamate (R02783, EC 6.3.2.9). Catalysed by UDP-N-acetylmuramoylalanine--D-glutamate ligase: murD (APECO1_1898).
- UDP-N-acetylmuramoyl-L-alanyl-gamma-D-glutamyl-L-lysine <=> UDPMurNAc(oyl-L-Ala-D-gamma-Glu-L-Lys-D-Ala-D-Ala). ATP + UDP-N-acetylmuramoyl-L-alanyl-gamma-D-glutamyl-L-lysine + D-Alanyl-D-alanine <=> ADP + Orthophosphate + UDPMurNAc(oyl-L-Ala-D-gamma-Glu-L-Lys-D-Ala-D-Ala) (R04573, EC 6.3.2.10). Catalysed by UDP-N-acetylmuramoyl-tripeptide--D-alanyl-D-alanine ligase: murF.
- UDPMurNAc(oyl-L-Ala-D-gamma-Glu-L-Lys-D-Ala-D-Ala) <=> MurAc(oyl-L-Ala-D-gamma-Glu-L-Lys-D-Ala-D-Ala)-diphospho-undecaprenol. UDPMurNAc(oyl-L-Ala-D-gamma-Glu-L-Lys-D-Ala-D-Ala) + di-trans,poly-cis-Undecaprenyl phosphate <=> UMP + MurAc(oyl-L-Ala-D-gamma-Glu-L-Lys-D-Ala-D-Ala)-diphospho-undecaprenol (R05629, EC 2.7.8.13). Catalysed by phospho-N-acetylmuramoyl-pentapeptide-transferase: mraY.
- MurAc(oyl-L-Ala-D-gamma-Glu-L-Lys-D-Ala-D-Ala)-diphospho-undecaprenol <=> Undecaprenyl-diphospho-N-acetylmuramoyl-(N-acetylglucosamine)-L-alanyl-gamma-D-glutamyl-L-lysyl-D-alanyl-D-alanine. MurAc(oyl-L-Ala-D-gamma-Glu-L-Lys-D-Ala-D-Ala)-diphospho-undecaprenol + UDP-N-acetyl-alpha-D-glucosamine <=> Undecaprenyl-diphospho-N-acetylmuramoyl-(N-acetylglucosamine)-L-alanyl-gamma-D-glutamyl-L-lysyl-D-alanyl-D-alanine + UDP (R05662, EC 2.4.1.227). Catalysed by UDP-N-acetylglucosamine--N-acetylmuramyl-(pentapeptide) pyrophosphoryl-undecaprenol N-acetylglucosamine transferase: murG.
- XTP <=> Xanthosine 5'-phosphate. XTP + H2O <=> Xanthosine 5'-phosphate + Diphosphate (R02720, EC 3.6.1.66). Catalysed by XTP/dITP diphosphohydrolase: yggV.
- L-Sorbose <=> Sorbose 1-phosphate. Protein N(pi)-phospho-L-histidine + L-Sorbose <=> Protein histidine + Sorbose 1-phosphate (R04076, EC 2.7.1.206). Catalysed by sorbose PTS system EIIA component: APECO1_2449; sorbose PTS system EIIB component: APECO1_2450; sorbose PTS system EIIC component: sorA (APECO1_2451); sorbose PTS system EIID component: APECO1_2452.
- Pantetheine <=> Pantetheine 4'-phosphate. ATP + Pantetheine <=> ADP + Pantetheine 4'-phosphate (R02971, EC 2.7.1.33). Catalysed by type I pantothenate kinase: coaA.
- 3-Mercaptolactate <=> Mercaptopyruvate. 3-Mercaptolactate + NAD+ <=> Mercaptopyruvate + NADH + H+ (R03104, EC 1.1.1.27). Catalysed by L-lactate dehydrogenase: APECO1_2404.
- UDP-N-acetylmuramoyl-L-alanine <=> UDP-N-acetylmuramate. ATP + UDP-N-acetylmuramate + L-Alanine <=> ADP + Orthophosphate + UDP-N-acetylmuramoyl-L-alanine (R03193, EC 6.3.2.8). Catalysed by UDP-N-acetylmuramate--alanine ligase: murC (APECO1_1895).
- O-Acetyl-L-homoserine <=> L-Cystathionine. O-Acetyl-L-homoserine + L-Cysteine <=> L-Cystathionine + Acetate (R03217, EC 2.5.1.48). Catalysed by cystathionine gamma-synthase: metB.
- Pseudouridine <=> Pseudouridine 5'-phosphate. ATP + Pseudouridine <=> ADP + Pseudouridine 5'-phosphate (R03315, EC 2.7.1.83). Catalysed by pseudouridine kinase: yeiC (APECO1_4388).
- (R)-3-(4-Hydroxyphenyl)lactate <=> 3-(4-Hydroxyphenyl)pyruvate. (R)-3-(4-Hydroxyphenyl)lactate + NAD+ <=> 3-(4-Hydroxyphenyl)pyruvate + NADH + H+ (R03337, EC 1.1.1.237). Catalysed by hydroxycarboxylate dehydrogenase B: ybiC.
- (R)-3-(4-Hydroxyphenyl)lactate <=> 3-(4-Hydroxyphenyl)pyruvate. (R)-3-(4-Hydroxyphenyl)lactate + NADP+ <=> 3-(4-Hydroxyphenyl)pyruvate + NADPH + H+ (R03339, EC 1.1.1.237). Catalysed by hydroxycarboxylate dehydrogenase B: ybiC.
- 2',3'-Cyclic AMP <=> 3'-AMP. 2',3'-Cyclic AMP + H2O <=> 3'-AMP (R03537, EC 3.1.4.16). Catalysed by 2',3'-cyclic-nucleotide 2'-phosphodiesterase / 3'-nucleotidase: cpdB (APECO1_2173).
- 3'-AMP <=> Adenosine. 3'-AMP + H2O <=> Adenosine + Orthophosphate (R01562, EC 3.1.3.6). Catalysed by 2',3'-cyclic-nucleotide 2'-phosphodiesterase / 3'-nucleotidase: cpdB; 5'/3'-nucleotidase: surE.
- 2',3'-Cyclic UMP <=> 3'-UMP. 2',3'-Cyclic UMP + H2O <=> 3'-UMP (R03538, EC 3.1.4.16). Catalysed by 2',3'-cyclic-nucleotide 2'-phosphodiesterase / 3'-nucleotidase: cpdB.
- 3'-UMP <=> Uridine. 3'-UMP + H2O <=> Uridine + Orthophosphate (R01877, EC 3.1.3.6). Catalysed by 2',3'-cyclic-nucleotide 2'-phosphodiesterase / 3'-nucleotidase: cpdB; 5'/3'-nucleotidase: surE.
- Carbamate <=> Carbamoyl phosphate. ATP + Carbamate <=> ADP + Carbamoyl phosphate (R01395, EC 2.7.2.2, 6.3.5.5). Catalysed by carbamate kinase: arcC, yahI, APECO1_2143, APECO1_2636, yqeA; carbamoyl-phosphate synthase large subunit: carB; carbamoyl-phosphate synthase small subunit: carA.
- D-Allose <=> D-Allose 6-phosphate. ATP + D-Allose <=> ADP + D-Allose 6-phosphate (R03576, EC 2.7.1.55). Catalysed by allose kinase: yjcT (APECO1_2366).
- D-Allose 6-phosphate <=> D-Allulose 6-phosphate (R09030, EC 5.3.1.6). Catalysed by ribose 5-phosphate isomerase B: rpiB.
- D-Allulose 6-phosphate <=> D-Fructose 6-phosphate (R09031, EC 5.1.3.-). Catalysed by D-allulose-6-phosphate 3-epimerase: yjcU (APECO1_2365).
- L-Selenocysteine <=> L-Alanine + Hydrogen selenide. L-Selenocysteine + Reduced acceptor <=> Hydrogen selenide + L-Alanine + Acceptor (R03599, EC 4.4.1.16). Catalysed by cysteine desulfurase / selenocysteine lyase: sufS (APECO1_757).
- Hydrogen selenide <=> Selenophosphoric acid. ATP + Hydrogen selenide + H2O <=> AMP + Selenophosphoric acid + Orthophosphate (R03595, EC 2.7.9.3). Catalysed by selenide, water dikinase: selD (APECO1_833).
- Selenophosphoric acid <=> L-Selenocysteinyl-tRNA(Sec). L-Seryl-tRNA(Sec) + Selenophosphoric acid <=> L-Selenocysteinyl-tRNA(Sec) + Orthophosphate (R08219, EC 2.9.1.1). Catalysed by L-seryl-tRNA(Ser) seleniumtransferase: selA (APECO1_2862).
- Linoleate <=> Phosphatidylcholine. Phosphatidylcholine + H2O <=> 1-Acyl-sn-glycero-3-phosphocholine + Linoleate (R07064, EC 3.1.1.4). Catalysed by phospholipase A1/A2: pldA.
- Glutaminyl-tRNA <=> L-Glutamine. ATP + L-Glutamine + tRNA(Gln) <=> AMP + Diphosphate + Glutaminyl-tRNA (R03652, EC 6.1.1.18). Catalysed by glutaminyl-tRNA synthetase: glnS (APECO1_1384).
- Phylloquinone <=> Phylloquinol. Phylloquinone + NADH + H+ <=> Phylloquinol + NAD+ (R03816, EC 1.6.5.2). Catalysed by NAD(P)H dehydrogenase (quinone): APECO1_3783, wrbA; NAD(P)H dehydrogenase (quinone): ytfG.
- 2',3'-Cyclic CMP <=> 3'-CMP. 2',3'-Cyclic CMP + H2O <=> 3'-CMP (R03929, EC 3.1.4.16). Catalysed by 2',3'-cyclic-nucleotide 2'-phosphodiesterase / 3'-nucleotidase: cpdB.
- 3'-CMP <=> Cytidine. 3'-CMP + H2O <=> Cytidine + Orthophosphate (R02370, EC 3.1.3.6). Catalysed by 2',3'-cyclic-nucleotide 2'-phosphodiesterase / 3'-nucleotidase: cpdB; 5'/3'-nucleotidase: surE.
- 3-Hydroxyisovaleryl-CoA <=> 3-Methylcrotonyl-CoA. 3-Hydroxyisovaleryl-CoA <=> 3-Methylcrotonyl-CoA + H2O (R04137, EC 4.2.1.17). Catalysed by 3-hydroxyacyl-CoA dehydrogenase / enoyl-CoA hydratase / 3-hydroxybutyryl-CoA epimerase: APECO1_4225; 3-hydroxyacyl-CoA dehydrogenase / enoyl-CoA hydratase / 3-hydroxybutyryl-CoA epimerase / enoyl-CoA isomerase: fadB.
- alpha-D-Galactosyl-(1->4)-beta-D-galactosyl-(1->4)-beta-D-glucosyl-(1<->1)-ceramide <=> Lactosylceramide. alpha-D-Galactosyl-(1->4)-beta-D-galactosyl-(1->4)-beta-D-glucosyl-(1<->1)-ceramide + H2O <=> D-Galactose + Lactosylceramide (R03618, EC 3.2.1.22). Catalysed by alpha-galactosidase: melA.
- (2S,3S)-3-Hydroxy-2-methylbutanoyl-CoA <=> 2-Methylacetoacetyl-CoA. (2S,3S)-3-Hydroxy-2-methylbutanoyl-CoA + NAD+ <=> 2-Methylacetoacetyl-CoA + NADH + H+ (R04203, EC 1.1.1.35). Catalysed by 3-hydroxyacyl-CoA dehydrogenase / enoyl-CoA hydratase / 3-hydroxybutyryl-CoA epimerase: APECO1_4225; 3-hydroxyacyl-CoA dehydrogenase / enoyl-CoA hydratase / 3-hydroxybutyryl-CoA epimerase / enoyl-CoA isomerase: fadB.
- (2S,3S)-3-Hydroxy-2-methylbutanoyl-CoA <=> 2-Methylbut-2-enoyl-CoA. (2S,3S)-3-Hydroxy-2-methylbutanoyl-CoA <=> 2-Methylbut-2-enoyl-CoA + H2O (R04204, EC 4.2.1.17). Catalysed by 3-hydroxyacyl-CoA dehydrogenase / enoyl-CoA hydratase / 3-hydroxybutyryl-CoA epimerase: APECO1_4225; 3-hydroxyacyl-CoA dehydrogenase / enoyl-CoA hydratase / 3-hydroxybutyryl-CoA epimerase / enoyl-CoA isomerase: fadB.
- L-Selenocysteine <=> L-Selenocystathionine. O-Phosphorylhomoserine + L-Selenocysteine <=> L-Selenocystathionine + Orthophosphate (R04944, EC 2.5.1.48). Catalysed by cystathionine gamma-synthase: metB.
- L-Selenocystathionine <=> Selenohomocysteine. L-Selenocystathionine + H2O <=> Selenohomocysteine + Ammonia + Pyruvate (R04941, EC 4.4.1.13). Catalysed by cysteine-S-conjugate beta-lyase: metC; cysteine-S-conjugate beta-lyase: APECO1_3691, malY.
- Selenohomocysteine <=> L-Selenomethionine. Selenohomocysteine + 5-Methyltetrahydropteroyltri-L-glutamate <=> L-Selenomethionine + Tetrahydropteroyltri-L-glutamate (R09365, EC 2.1.1.13, 2.1.1.14). Catalysed by 5-methyltetrahydrofolate--homocysteine methyltransferase: metH; 5-methyltetrahydropteroyltriglutamate--homocysteine methyltransferase: metE.
- L-Selenomethionine <=> Selenomethionyl-tRNA(Met). ATP + L-Selenomethionine + tRNA(Met) <=> AMP + Diphosphate + Selenomethionyl-tRNA(Met) (R04773, EC 6.1.1.10). Catalysed by methionyl-tRNA synthetase: metG (APECO1_4433).
- L-Selenocysteine <=> L-Selenocystathionine. O-Succinyl-L-homoserine + L-Selenocysteine <=> L-Selenocystathionine + Succinate (R04946, EC 2.5.1.48). Catalysed by cystathionine gamma-synthase: metB.
- D-Urobilinogen <=> Bilirubin beta-diglucuronide. Bilirubin beta-diglucuronide + 2 H2O + 3 Reduced acceptor <=> D-Urobilinogen + 2 D-Glucuronate + 3 Acceptor (R04979, EC 3.2.1.31). Catalysed by beta-glucuronidase: uidA.
- 2',3'-Cyclic GMP <=> Guanosine 3'-phosphate. 2',3'-Cyclic GMP + H2O <=> Guanosine 3'-phosphate (R05135, EC 3.1.4.16). Catalysed by 2',3'-cyclic-nucleotide 2'-phosphodiesterase / 3'-nucleotidase: cpdB.
- Guanosine 3'-phosphate <=> Guanosine. Guanosine 3'-phosphate + H2O <=> Guanosine + Orthophosphate (R02148, EC 3.1.3.6). Catalysed by 2',3'-cyclic-nucleotide 2'-phosphodiesterase / 3'-nucleotidase: cpdB; 5'/3'-nucleotidase: surE.
- trans-3-Chloroallyl aldehyde <=> trans-3-Chloro-2-propene-1-ol. trans-3-Chloro-2-propene-1-ol + NAD+ <=> trans-3-Chloroallyl aldehyde + NADH + H+ (R05233, EC 1.1.1.1). Catalysed by S-(hydroxymethyl)glutathione dehydrogenase / alcohol dehydrogenase: adhC; acetaldehyde dehydrogenase / alcohol dehydrogenase: adhE; alcohol dehydrogenase, propanol-preferring: adhP; alcohol dehydrogenase: yiaY.
- cis-3-Chloroallyl aldehyde <=> cis-3-Chloro-2-propene-1-ol. cis-3-Chloro-2-propene-1-ol + NAD+ <=> cis-3-Chloroallyl aldehyde + NADH + H+ (R05234, EC 1.1.1.1). Catalysed by S-(hydroxymethyl)glutathione dehydrogenase / alcohol dehydrogenase: adhC; acetaldehyde dehydrogenase / alcohol dehydrogenase: adhE; alcohol dehydrogenase, propanol-preferring: adhP; alcohol dehydrogenase: yiaY.
- cis-2-Chloro-4-carboxymethylenebut-2-en-1,4-olide <=> 2-Chloromaleylacetate. cis-2-Chloro-4-carboxymethylenebut-2-en-1,4-olide + H2O <=> 2-Chloromaleylacetate (R05511, EC 3.1.1.45). Catalysed by carboxymethylenebutenolidase: APECO1_2631.
- Biuret <=> Urea-1-carboxylate. Biuret + H2O <=> Urea-1-carboxylate + Ammonia (R05563, EC 3.5.1.84). Catalysed by biuret amidohydrolase: APECO1_2632.
- D-Galactarate <=> 5-Dehydro-4-deoxy-D-glucarate. D-Galactarate <=> 5-Dehydro-4-deoxy-D-glucarate + H2O (R05608, EC 4.2.1.42). Catalysed by galactarate dehydratase: garD (APECO1_3299).
- Reduced riboflavin <=> Riboflavin. Reduced riboflavin + NADP+ <=> Riboflavin + NADPH + H+ (R05707, EC 1.5.1.41). Catalysed by NAD(P)H-flavin reductase: fre.
- D-Sorbitol <=> Sorbitol 6-phosphate. Protein N(pi)-phospho-L-histidine + D-Sorbitol <=> Protein histidine + Sorbitol 6-phosphate (R05820, EC 2.7.1.198). Catalysed by glucitol/sorbitol PTS system EIIA component: srlB (APECO1_3822); glucitol/sorbitol PTS system EIIB component: srlE (APECO1_3823); glucitol/sorbitol PTS system EIIC component: srlA (APECO1_3824).
- Sorbitol 6-phosphate <=> Sorbose 1-phosphate. Sorbitol 6-phosphate + NADP+ <=> Sorbose 1-phosphate + NADPH + H+ (R03234, EC 1.1.1.-). Catalysed by L-sorbose 1-phosphate reductase: APECO1_2453, APECO1_3598.
- Sorbitol 6-phosphate <=> D-Fructose 6-phosphate. Sorbitol 6-phosphate + NAD+ <=> D-Fructose 6-phosphate + NADH + H+ (R07133, EC 1.1.1.140). Catalysed by sorbitol-6-phosphate 2-dehydrogenase: APECO1_2448, srlD (APECO1_3821).
- L-Allothreonine <=> Glycine. L-Allothreonine <=> Glycine + Acetaldehyde (R06171, EC 4.1.2.48). Catalysed by threonine aldolase: ybjU.
- Quinate <=> 3-Dehydroquinate. Quinate + NADP+ <=> 3-Dehydroquinate + NADPH + H+ (R06846, EC 1.1.1.282). Catalysed by quinate/shikimate dehydrogenase: ydiB.
- 1-(1-Alkenyl)-sn-glycero-3-phosphoethanolamine <=> O-1-Alk-1-enyl-2-acyl-sn-glycero-3-phosphoethanolamine. O-1-Alk-1-enyl-2-acyl-sn-glycero-3-phosphoethanolamine + H2O <=> 1-(1-Alkenyl)-sn-glycero-3-phosphoethanolamine + Carboxylate (R07379, EC 3.1.1.4). Catalysed by phospholipase A1/A2: pldA.
- (R)-Lipoate <=> Lipoyl-AMP. ATP + (R)-Lipoate <=> Diphosphate + Lipoyl-AMP (R07770, EC 6.3.1.20). Catalysed by lipoate---protein ligase: lplA.
- 4-Fluoromuconolactone <=> 2-Maleylacetate. 4-Fluoromuconolactone + H2O <=> 2-Maleylacetate + Hydrofluoric acid (R08121, EC 3.1.1.45). Catalysed by carboxymethylenebutenolidase: APECO1_2631.
- N-Acetyl-D-galactosamine <=> N-Acetyl-D-galactosamine 6-phosphate. N-Acetyl-D-galactosamine + Protein N(pi)-phospho-L-histidine <=> N-Acetyl-D-galactosamine 6-phosphate + Protein histidine (R08366, EC 2.7.1.-). Catalysed by N-acetylgalactosamine PTS system EIIA component: agaF (APECO1_3293); N-acetylgalactosamine PTS system EIIB component: agaV (APECO1_3296); N-acetylgalactosamine PTS system EIIC component: APECO1_3295; N-acetylgalactosamine PTS system EIID component: APECO1_3294.
- N-Acetyl-D-galactosamine 6-phosphate <=> D-Galactosamine 6-phosphate. N-Acetyl-D-galactosamine 6-phosphate + H2O <=> D-Galactosamine 6-phosphate + Acetate (R05168, EC 3.5.1.-). Catalysed by N-acetylgalactosamine-6-phosphate deacetylase: APECO1_3292.
- D-Galactosamine <=> D-Galactosamine 6-phosphate. D-Galactosamine + Protein N(pi)-phospho-L-histidine <=> D-Galactosamine 6-phosphate + Protein histidine (R08367, EC 2.7.1.-). Catalysed by N-acetylgalactosamine PTS system EIIA component: agaF; galactosamine PTS system EIIB component: agaB (APECO1_3289); galactosamine PTS system EIIC component: agaC (APECO1_3288); galactosamine PTS system EIID component: agaD (APECO1_3287).
- Reduced riboflavin <=> Riboflavin. Reduced riboflavin + NAD+ <=> Riboflavin + NADH + H+ (R09750, EC 1.5.1.41). Catalysed by NAD(P)H-flavin reductase: fre.
- Linamarin <=> Acetone cyanohydrin. Linamarin + H2O <=> Acetone cyanohydrin + beta-D-Glucose (R10040, EC 3.2.1.21). Catalysed by beta-glucosidase: bglX.
- Biotin sulfoxide <=> Biotin. Biotin sulfoxide + NADPH + H+ <=> Biotin + NADP+ + H2O (R10127, EC 1.-.-.-). Catalysed by biotin/methionine sulfoxide reductase: bisC (APECO1_2897).
- Propane-1,2-diol <=> Hydroxyacetone. Propane-1,2-diol + NAD+ <=> Hydroxyacetone + NADH + H+ (R10717, EC 1.1.1.6). Catalysed by glycerol dehydrogenase: cglD, gldA.
- L-Allothreonine <=> L-2-Amino-3-oxobutanoic acid. L-Allothreonine + NADP+ <=> L-2-Amino-3-oxobutanoic acid + NADPH + H+ (R10851, EC 1.1.1.381). Catalysed by 3-hydroxy acid dehydrogenase / malonic semialdehyde reductase: ydfG.
- (S)-2-Aminobutanoate <=> 2-Oxobutanoate. (S)-2-Aminobutanoate + 2-Oxoglutarate <=> 2-Oxobutanoate + L-Glutamate (R10991, EC 2.6.1.42). Catalysed by branched-chain amino acid aminotransferase: ilvE.
- (S)-2-Aminobutanoate <=> gamma-L-Glutamyl-L-2-aminobutyrate. ATP + L-Glutamate + (S)-2-Aminobutanoate <=> ADP + Orthophosphate + gamma-L-Glutamyl-L-2-aminobutyrate (R10993, EC 6.3.2.2). Catalysed by glutamate---cysteine ligase: gshA.
- gamma-L-Glutamyl-L-2-aminobutyrate <=> Ophthalmate. ATP + gamma-L-Glutamyl-L-2-aminobutyrate + Glycine <=> ADP + Orthophosphate + Ophthalmate (R10994, EC 6.3.2.3). Catalysed by glutathione synthase: gshB.
- (R)-Lipoate <=> Enzyme N6-(lipoyl)lysine. ATP + (R)-Lipoate + [Lipoyl-carrier protein]-L-lysine <=> Protein N6-(lipoyl)lysine + AMP + Diphosphate (R11143, EC 6.3.1.20). Catalysed by lipoate---protein ligase: lplA.
- H. pylori KDO2-lipid IVA <=> Stearoyl-KDO2-lipid IVA. Octadecanoyl-[acyl-carrier protein] + H. pylori KDO2-lipid IVA <=> Stearoyl-KDO2-lipid IVA + Acyl-carrier protein (R12193, EC 2.3.1.-). Catalysed by Kdo2-lipid IVA lauroyltransferase/acyltransferase: htrB.
- Acyl-[acyl-carrier protein] <=> Acyl phosphate. Acyl-[acyl-carrier protein] + Orthophosphate <=> Acyl phosphate + Acyl-carrier protein (R12240, EC 2.3.1.274). Catalysed by phosphate acyltransferase: pslX (APECO1_171).
- (R)-Lipoate <=> Lipoylprotein. ATP + (R)-Lipoate + Glycine cleavage system H <=> Lipoylprotein + AMP + Diphosphate (R12433, EC 6.3.1.20). Catalysed by lipoate---protein ligase: lplA.
- Dihydrolipoate <=> Dihydrolipoyl-AMP. ATP + Dihydrolipoate <=> Dihydrolipoyl-AMP + Diphosphate (R12434). Catalysed by lipoate---protein ligase: lplA.
- Daidzin <=> Daidzein. Daidzin + H2O <=> Daidzein + beta-D-Glucose (R13051, EC 3.2.1.21). Catalysed by beta-glucosidase: bglX.
- Triuret <=> 1-Carboxybiuret. Triuret + H2O <=> 1-Carboxybiuret + Ammonia (R13636, EC 3.5.2.-). Catalysed by triuret hydrolase: APECO1_2632.
- Acyl-[acyl-carrier protein] + Malonyl-[acyl-carrier protein] <=> 3-Oxoacyl-[acyl-carrier protein] + CO2 + Acyl-carrier protein (R02768, EC 2.3.1.179, 2.3.1.41). Catalysed by 3-oxoacyl-[acyl-carrier-protein] synthase I: fabB; 3-oxoacyl-[acyl-carrier-protein] synthase II: fabF.

Other genes on the map:
- atpB (APECO1_2725): ATP synthase subunit [K02108]
- atpD (APECO1_2729): membrane-bound ATP synthase, F1 sector, beta-subunit [K02112; EC 7.1.2.2, 7.2.2.1]
- atpG (APECO1_2728): membrane-bound ATP synthase, F1 sector, gamma-subunit [K02115]
- cyoC (APECO1_1581): cytochrome o ubiquinol oxidase subunit III [K02299]
- cyoD (APECO1_1582): cytochrome O ubiquinol oxidase protein CyoD [K02300]
- fucU (APECO1_3727): L-fucose mutarotase [K02431; EC 5.1.3.29]
- nagB (APECO1_1394): glucosamine-6-phosphate deaminase [K02564; EC 3.5.99.6]
- rfaC (APECO1_2835): ADP-heptose:LPS heptosyl transferase I [K02841; EC 2.4.99.23]
- rfaF (APECO1_2836): ADP-heptose:LPS heptosyltransferase II [K02843; EC 2.4.99.24]
- rfaG (APECO1_2827): lipopolysaccharide core biosynthesis glucosyltransferase I [K02844; EC 2.4.1.-]
- waaL (APECO1_2834): lipid A-core, surface polymer ligase [K02847; EC 2.4.99.26]
- rfaP (APECO1_2828): lipopolysaccharide core biosynthesis protein RfaP [K02848; EC 2.7.1.235]
- rfaQ (APECO1_2826): lipopolysaccharide core biosynthesis glycosyl transferase RfaQ [K02849; EC 2.4.99.25]
- APECO1_2831: lipopolysaccharide core biosynthesis protein RfaY [K02850; EC 2.7.1.-]
- rafI (APECO1_2829): lipopolysaccharide 1,3-galactosyltransferase [K03275; EC 2.4.1.-]
- rfaJ (APECO1_2830): lipopolysaccharide 1,2-glucosyltransferase [K03276; EC 2.4.1.-]
- torC (APECO1_89): cytochrome c-type protein TorC [K03532]
- torD (APECO1_91): chaperone protein TorD [K03533]
- ftsI (APECO1_1902): peptidoglycan synthetase FtsI precursor [K03587; EC 3.4.16.4]
- mtgA (APECO1_3227): monofunctional biosynthetic peptidoglycan transglycosylase [K03814; EC 2.4.99.28]
- ndh (APECO1_190): NADH dehydrogenase [K03885; EC 1.6.5.9]
- mrcB (APECO1_1836): penicillin-binding protein 1b [K05365; EC 2.4.99.28, 3.4.16.4]
- mrcA (APECO1_3068): peptidoglycan synthetase; penicillin-binding protein 1A [K05366; EC 2.4.99.28, 3.4.16.4]
- pbpC (APECO1_4005): penicillin-binding protein 1C [K05367; EC 2.4.99.28]
- pbpA (APECO1_1420): penicillin-binding protein 2 [K05515; EC 3.4.16.4]
- dacD (APECO1_1108): D-alanyl-D-alanine carboxypeptidase (penicillin-binding protein 6b) [K07258; EC 3.4.16.4]
- dacC (APECO1_1254): D-alanyl-D-alanine carboxypeptidase (penicillin-binding protein 6a) [K07258; EC 3.4.16.4]
- dacA (APECO1_1423): D-alanyl-D-alanine carboxypeptidase, fraction A; penicillin-binding protein 5 [K07258; EC 3.4.16.4]
- dacB (APECO1_3250): D-alanyl-D-alanine carboxypeptidase [K07259; EC 3.4.16.4, 3.4.21.-]
- torY (APECO1_923): TMAO reductase III (TorYZ), cytochrome c-type subunit [K07821]
- yhbT (APECO1_3273): putative lipid carrier protein [K24843]
- APECO1_3444: conserved hypothetical protein [K28561; EC 1.-.-.-]
- ycgM (APECO1_293): putative isomerase [K29029; EC 5.3.2.2]

Modules complete in this genome:
- Valine/isoleucine biosynthesis, pyruvate => valine / 2-oxobutanoate => isoleucine (M00019)
- Serine biosynthesis, glycerate-3P => serine (M00020)
- Cysteine biosynthesis, serine => cysteine (M00021)
- Shikimate pathway, phosphoenolpyruvate + erythrose-4P => chorismate (M00022)
- Tryptophan biosynthesis, chorismate => tryptophan (M00023)
- Phenylalanine biosynthesis, chorismate => phenylpyruvate => phenylalanine (M00024)
- Tyrosine biosynthesis, chorismate => HPP => tyrosine (M00025)
- GABA (gamma-Aminobutyrate) shunt (M00027)
- Riboflavin biosynthesis, plants and bacteria, GTP => riboflavin/FMN/FAD (M00125)
- Tetrahydrofolate biosynthesis, GTP => THF (M00126)
- Fumarate reductase, prokaryotes (M00150)
- C10-C20 isoprenoid biosynthesis, bacteria (M00364)
- Histidine biosynthesis, PRPP => histidine (M00026)
- Ornithine biosynthesis, glutamate => ornithine (M00028)
- De novo purine biosynthesis, PRPP + glutamine => IMP (M00048)
- Adenine ribonucleotide biosynthesis, IMP => ADP,ATP (M00049)
- Guanine ribonucleotide biosynthesis, IMP => GDP,GTP (M00050)
- De novo pyrimidine biosynthesis, glutamine (+ PRPP) => UMP (M00051)
- Pyrimidine ribonucleotide biosynthesis, UMP => UDP/UTP,CDP/CTP (M00052)
- Deoxyribonucleotide biosynthesis, ADP/GDP/CDP/UDP => dATP/dGTP/dCTP/dUTP (M00053)
- beta-Oxidation, acyl-CoA synthesis (M00086)
- Polyamine biosynthesis, arginine => agmatine => putrescine => spermidine (M00133)
- KDO2-lipid A biosynthesis, Raetz pathway, LpxL-LpxM type (M00060)
- Glucuronate degradation, glucuronate => pyruvate + glyceraldehyde-3P (M00061)
- CMP-KDO biosynthesis, ribulose-5P => CMP-KDO (M00063)
- ADP-LDmanHep biosynthesis, sedoheptulose-7P => ADP-LDmanHep (M00064)
- NADH:quinone oxidoreductase, prokaryotes (M00144)
- Succinate dehydrogenase, prokaryotes (M00149)
- Citrate cycle, first carbon oxidation, oxaloacetate => 2-oxoglutarate (M00010)
- Citrate cycle, second carbon oxidation, 2-oxoglutarate => oxaloacetate (M00011)
- Glyoxylate cycle (M00012)
- Glycolysis, core module involving three-carbon compounds (M00002)
- Gluconeogenesis, oxaloacetate => fructose-6P (M00003)
- Pentose phosphate pathway (Pentose phosphate cycle) (M00004)
- PRPP biosynthesis, ribose-5P => PRPP (M00005)
- Pentose phosphate pathway, oxidative phase, glucose-6P => ribulose-5P (M00006)
- Glycolysis (Embden-Meyerhof pathway), glucose => pyruvate (M00001)
- NAD biosynthesis, aspartate => quinolinate => NAD (M00115)
- Menaquinone biosynthesis, chorismate (+ polyprenyl-PP) => menaquinol (M00116)
- Ubiquinone biosynthesis, prokaryotes, chorismate (+ polyprenyl-PP) => ubiquinol (M00117)
- Glutathione biosynthesis, glutamate => glutathione (M00118)
- Pantothenate biosynthesis, valine/L-aspartate => pantothenate (M00119)
- Pentose phosphate pathway, non-oxidative phase, fructose-6P => ribose-5P (M00007)
- Entner-Doudoroff pathway, glucose-6P => glyceraldehyde-3P + pyruvate (M00008)
- Citrate cycle (TCA cycle, Krebs cycle) (M00009)
- Proline biosynthesis, glutamate => proline (M00015)
- Lysine biosynthesis, succinyl-DAP pathway, aspartate => lysine (M00016)
- Methionine biosynthesis, aspartate => homoserine => methionine (M00017)
- Threonine biosynthesis, aspartate => homoserine => threonine (M00018)
- Heme biosynthesis, plants and bacteria, glutamate => heme (M00121)
- Biotin biosynthesis, pimeloyl-ACP/CoA => biotin (M00123)
- Pyridoxal phosphate biosynthesis, erythrose-4P => pyridoxal-P (M00124)
- C5 isoprenoid biosynthesis, non-mevalonate pathway (M00096)
- Assimilatory sulfate reduction, sulfate => H2S (M00176)
- UDP-Glc biosynthesis, Glc => UDP-Glc (M00549)
- Galactonate degradation, De Ley-Doudoroff pathway, galactonate => glycerate-3P (M00552)
- Betaine biosynthesis, choline => betaine (M00555)
- Glycine cleavage system (M00621)
- Galactose degradation, Leloir pathway, galactose => alpha-D-glucose-1P (M00632)
- Und-P-alpha-L-Ara4N biosynthesis, UDP-Glc => UDP-L-Ara4FN => Und-P-alpha-L-Ara4N (M00761)
- Cytochrome o ubiquinol oxidase (M00417)
- UDP-Gal biosynthesis, Gal => UDP-Gal (M00554)
- Dissimilatory nitrate reduction, nitrate => ammonia (M00530)
- Isoleucine biosynthesis, threonine => 2-oxobutanoate => isoleucine (M00570)
- Pimeloyl-ACP biosynthesis, BioC-BioH pathway, malonyl-ACP => pimeloyl-ACP (M00572)
- Galacturonate degradation, bacteria, galacturonate => pyruvate + glyceraldehyde-3P (M00631)
- Phosphate acetyltransferase-acetate kinase pathway, acetyl-CoA => acetate (M00579)
- Leucine biosynthesis, 2-oxoisovalerate => 2-oxoisocaproate (M00432)
- Fatty acid biosynthesis, initiation (M00082)
- Fatty acid biosynthesis, elongation (M00083)
- CAM (Crassulacean acid metabolism), dark (M00168)
- Pyruvate oxidation, pyruvate => acetyl-CoA (M00307)
- beta-Oxidation (M00087)
- Arginine biosynthesis, ornithine => arginine (M00844)
- Siroheme biosynthesis, glutamyl-tRNA => siroheme (M00846)
- Glycogen degradation, glycogen => glucose-6P (M00855)
- dTDP-L-Rha biosynthesis, Glc-1P => dTDP-L-Rha (M00793)
- Kanosamine biosynthesis, glucose-6P => kanosamine (M00877)
- Glycogen biosynthesis, glucose-1P => glycogen/starch (M00854)
- Arginine succinyltransferase pathway, arginine => glutamate (M00879)
- Lipoic acid biosynthesis, plants and bacteria, octanoyl-ACP => dihydrolipoyl-E2/H (M00881)
- Molybdenum cofactor biosynthesis, GTP => molybdenum cofactor (M00880)
- Pyrimidine deoxyribonucleotide biosynthesis, UDP => dTTP (M00938)
- Pyrimidine degradation, uracil => 3-hydroxypropanoate (M00939)
- CMP-Neu5Ac biosynthesis, bacteria, UDP-GlcNAc => CMP-Neu5Ac (M00922)
- Proline degradation, proline => glutamate (M00970)
- Lysine degradation, bacteria, L-lysine => succinate (M00956)
- UDP-GlcNAc biosynthesis, prokaryotes, Fru-6P => UDP-GlcNAc (M00909)
- Aerobactin biosynthesis, lysine => aerobactin (M00918)
- Thiamine salvage pathway, HMP/HET => TMP (M00899)
- Ubiquinone biosynthesis, O2-independent, prokaryotes, chorismate (+ polyprenyl-PP) => ubiquinol (M00989)
- UDP-MurNAc biosynthesis, Fru-6P => UDP-MurNAc (M00995)
- GDP-L-Fuc biosynthesis, GDP-Man => GDP-L-Fuc (M01016)
- PreQ1 biosynthesis, GTP => 7-Aminomethyl-7-deazaguanine (M00988)
- UDP-ManNAcA biosynthesis, UDP-GlcNAc => UDP-ManNAcA (M01014)
- dTDP-D-Fuc4NAc biosynthesis, Glc-1P => dTDP-D-Fuc4NAc (M01025)
- Methylcitrate cycle (M00982)
- GDP-Man biosynthesis, Fru-6P => GDP-Man (M01000)

Related pathways:
- Glycolysis / Gluconeogenesis; Citrate cycle (TCA cycle); Pentose phosphate pathway; Pentose and glucuronate interconversions; Fructose and mannose metabolism; Galactose metabolism; Ascorbate and aldarate metabolism; Fatty acid biosynthesis; Fatty acid degradation; Mycolic acid biosynthesis; Secondary bile acid biosynthesis; Ubiquinone and other terpenoid-quinone biosynthesis; Oxidative phosphorylation; Arginine biosynthesis; Purine metabolism; Pyrimidine metabolism; Alanine, aspartate and glutamate metabolism; Glycine, serine and threonine metabolism; Monobactam biosynthesis; Cysteine and methionine metabolism; Valine, leucine and isoleucine degradation; Valine, leucine and isoleucine biosynthesis; Lysine biosynthesis; Lysine degradation; Arginine and proline metabolism; Carbapenem biosynthesis; Histidine metabolism; Tyrosine metabolism; Phenylalanine metabolism; Chlorocyclohexane and chlorobenzene degradation; Benzoate degradation; Fluorobenzoate degradation; Tryptophan metabolism; Phenylalanine, tyrosine and tryptophan biosynthesis; Novobiocin biosynthesis; beta-Alanine metabolism; Taurine and hypotaurine metabolism; Phosphonate and phosphinate metabolism; Selenocompound metabolism; Cyanoamino acid metabolism; D-Amino acid metabolism; Glutathione metabolism; Starch and sucrose metabolism; Other glycan degradation; Amino sugar and nucleotide sugar metabolism; Streptomycin biosynthesis; Polyketide sugar unit biosynthesis; Acarbose and validamycin biosynthesis; Lipopolysaccharide biosynthesis; O-Antigen nucleotide sugar biosynthesis; O-Antigen repeat unit biosynthesis; Exopolysaccharide biosynthesis; Peptidoglycan biosynthesis; Teichoic acid biosynthesis; Glycerolipid metabolism; Inositol phosphate metabolism; Glycerophospholipid metabolism; Ether lipid metabolism; alpha-Linolenic acid metabolism; Sphingolipid metabolism; Pyruvate metabolism; Toluene degradation; Chloroalkane and chloroalkene degradation; Naphthalene degradation; Aminobenzoate degradation; Glyoxylate and dicarboxylate metabolism; Nitrotoluene degradation; Propanoate metabolism; Butanoate metabolism; C5-Branched dibasic acid metabolism; One carbon pool by folate; Methane metabolism; Carbon fixation by Calvin cycle; Other carbon fixation pathways; Thiamine metabolism; Riboflavin metabolism; Vitamin B6 metabolism; Nicotinate and nicotinamide metabolism; Pantothenate and CoA biosynthesis; Biotin metabolism; Lipoic acid metabolism; Folate biosynthesis; Porphyrin metabolism; Terpenoid backbone biosynthesis; Pinene, camphor and geraniol degradation; Nitrogen metabolism; Sulfur metabolism; Caprolactam degradation; Degradation of flavonoids; Biosynthesis of various other secondary metabolites; Biosynthesis of various antibiotics; Biosynthesis of various plant secondary metabolites; Biosynthesis of unsaturated fatty acids; Biosynthesis of siderophore group nonribosomal peptides
